A KEGG organism pathway
Organism: Rickettsia massiliae AZT80 (Prokaryotes > Bacteria > Alphaproteobacteria > Rickettsia)
Derived from the reference map by orthology, which does not show that the pathway is active here.

Reaction sequence 1:
1. UDP => dUDP. dUDP + Thioredoxin disulfide + H2O <=> Thioredoxin + UDP (R02018, EC 1.17.4.1). Catalysed by ribonucleoside-diphosphate reductase alpha chain: RMB_04785; ribonucleoside-diphosphate reductase beta chain: nrdF (RMB_04760).
2. dUDP <=> dUTP. ATP + dUDP <=> ADP + dUTP (R02331, EC 2.7.4.6). Catalysed by nucleoside-diphosphate kinase: ndk (RMB_00750).
3. dUTP => dUMP. dUTP + H2O <=> dUMP + Diphosphate (R02100, EC 3.6.1.23). Catalysed by dUTP diphosphatase: dut (RMB_05285).
4. dUMP => dTMP. 5,10-Methylenetetrahydrofolate + dUMP + NADPH + H+ <=> Tetrahydrofolate + dTMP + NADP+ (R06613, EC 2.1.1.148). Catalysed by thymidylate synthase (FAD): thyX (RMB_06055).
5. dTMP => dTDP. ATP + dTMP <=> ADP + dTDP (R02094, EC 2.7.4.9). Catalysed by dTMP kinase: tmk (RMB_02670).
6. dTDP <=> dTTP. ATP + dTDP <=> ADP + dTTP (R02093, EC 2.7.4.6). Catalysed by nucleoside-diphosphate kinase: ndk.

Reaction sequence 2:
1. UMP <=> UDP. ATP + UMP <=> ADP + UDP (R00158, EC 2.7.4.22). Catalysed by uridylate kinase: pyrH (RMB_01120).
2. UDP <=> UTP. ATP + UDP <=> ADP + UTP (R00156, EC 2.7.4.6). Catalysed by nucleoside-diphosphate kinase: ndk.
3. UTP => CTP. ATP + UTP + Ammonia <=> ADP + Orthophosphate + CTP (R00571, EC 6.3.4.2). Catalysed by CTP synthase: pyrG (RMB_05415). Alternatively: ATP + UTP + L-Glutamine + H2O <=> ADP + Orthophosphate + CTP + L-Glutamate (R00573, EC 6.3.4.2). Catalysed by CTP synthase: pyrG.
4. CTP <=> CDP. ATP + CDP <=> ADP + CTP (R00570, EC 2.7.4.6). Catalysed by nucleoside-diphosphate kinase: ndk.

Reaction sequence 3:
1. ADP => dADP. dADP + Thioredoxin disulfide + H2O <=> Thioredoxin + ADP (R02017, EC 1.17.4.1). Catalysed by ribonucleoside-diphosphate reductase alpha chain: RMB_04785; ribonucleoside-diphosphate reductase beta chain: nrdF.
2. dADP => dATP. ATP + dADP <=> ADP + dATP (R01137, EC 2.7.4.6). Catalysed by nucleoside-diphosphate kinase: ndk.
3. New starting compound: GDP => dGDP. dGDP + Thioredoxin disulfide + H2O <=> GDP + Thioredoxin (R02019, EC 1.17.4.1). Catalysed by ribonucleoside-diphosphate reductase alpha chain: RMB_04785; ribonucleoside-diphosphate reductase beta chain: nrdF.
4. dGDP => dGTP. ATP + dGDP <=> ADP + dGTP (R01857, EC 2.7.4.6). Catalysed by nucleoside-diphosphate kinase: ndk.
5. New starting compound: CDP => dCDP. dCDP + Thioredoxin disulfide + H2O <=> Thioredoxin + CDP (R02024, EC 1.17.4.1). Catalysed by ribonucleoside-diphosphate reductase alpha chain: RMB_04785; ribonucleoside-diphosphate reductase beta chain: nrdF.
6. dCDP <=> dCTP. ATP + dCDP <=> ADP + dCTP (R02326, EC 2.7.4.6). Catalysed by nucleoside-diphosphate kinase: ndk.
7. New starting compound: UDP => dUDP. Reaction R02018 (RMB_04785, nrdF), as in step 1 of reaction sequence 1.
8. dUDP <=> dUTP. Reaction R02331 (ndk), as in step 2 of reaction sequence 1.

Further reactions:
dUMP => dUDP. ATP + dUMP <=> ADP + dUDP (R02098, EC 2.7.4.9). Catalysed by dTMP kinase: tmk.
dTTP => dTMP. dTTP + H2O <=> dTMP + Diphosphate (R11323, EC 3.6.1.-). Catalysed by nucleoside triphosphate pyrophosphatase: RMB_06765.
UTP => UMP. UTP + H2O <=> UMP + Diphosphate (R00662, EC 3.6.1.-). Catalysed by nucleoside triphosphate pyrophosphatase: RMB_06765.
CTP => CMP. CTP + H2O <=> CMP + Diphosphate (R00515, EC 3.6.1.-). Catalysed by nucleoside triphosphate pyrophosphatase: RMB_06765.
CMP <=> CDP. ATP + CMP <=> ADP + CDP (R00512, EC 2.7.4.25). Catalysed by CMP/dCMP kinase: cmk (RMB_04435).
dCMP <=> dCDP. ATP + dCMP <=> ADP + dCDP (R01665, EC 2.7.4.25). Catalysed by CMP/dCMP kinase: cmk.
2'-Deoxy-5-hydroxymethylcytidine-5'-diphosphate => 2'-Deoxy-5-hydroxymethylcytidine-5'-triphosphate. 2'-Deoxy-5-hydroxymethylcytidine-5'-diphosphate + ATP <=> 2'-Deoxy-5-hydroxymethylcytidine-5'-triphosphate + ADP (R00139, EC 2.7.4.6). Catalysed by nucleoside-diphosphate kinase: ndk.
dCTP => dUTP. dCTP + H2O <=> dUTP + Ammonia (R02325, EC 3.5.4.13). Catalysed by dCTP deaminase: dcd (RMB_00650).

Name of this pathway: Pyrimidine metabolism - Rickettsia massiliae AZT80
KEGG pathway rmi00240
Class: Metabolism > Nucleotide metabolism

Modules complete in this genome:
Pyrimidine ribonucleotide biosynthesis, UMP => UDP/UTP,CDP/CTP (M00052)
Deoxyribonucleotide biosynthesis, ADP/GDP/CDP/UDP => dATP/dGTP/dCTP/dUTP (M00053)
Pyrimidine deoxyribonucleotide biosynthesis, UDP => dTTP (M00938)
